One subsystem of Silicibacter_pomeroyi_DSS-3_SEED_model (yw595/SEED), a genome-scale metabolic model of Ruegeria pomeroyi: 6 reactions and 4 genes.

reaction | equation | compartment | EC | gene rule | PMID
trans-4-Hydroxy-L-proline 2-epimerase | trans-4-Hydroxy-L-proline ⇌ cis-4-Hydroxy-D-proline | cytosol | 5.1.1.8 | peg.219 | -
1-Pyrroline-4-hydroxy-2-carboxylate aminohydrolase (decyclizing) | H2O + H+ + 1-Pyrroline-4-hydroxy-2-carboxylate ⇌ NH3 + 2,5-Dioxopentanoate | cytosol | 3.5.4.22 | peg.220 | -
2,5-dioxopentanoate:NADP+ 5-oxidoreductase | H2O + NADP + 2,5-Dioxopentanoate ⇌ NADPH + 2-Oxoglutarate + 2 H+ | cytosol | 1.2.1.26 | peg.213 | -
L-Glutamate 5-semialdehyde:NAD+ oxidoreductase | H2O + NAD + L-Glutamate5-semialdehyde ⇌ NADH + L-Glutamate + 2 H+ | cytosol | 1.5.1.12 | peg.3642 | -
trans-4-Hydroxy-L-proline:NAD+ oxidoreductase | FAD + trans-4-Hydroxy-L-proline ⇌ FADH2 + 3-Hydroxy-L-1-pyrroline-5-carboxylate | cytosol | 1.5.1.12 | peg.3642 | -
Proline dehydrogenase | FAD + L-Proline ⇌ FADH2 + 1-Pyrroline-5-carboxylate | cytosol | 1.5.99.8 | peg.3642 | -

Subsystem: Proline, 4-hydroxyproline uptake and utilization